Path2Models BMID000000141237: Selenocompound metabolism
Organism: Streptococcus gordonii str. Challis substr. CH1
9 reactions and 7 genes.
The model assigns no subsystems; reactions are grouped by the KEGG pathway of their KEGG reaction, so a group may be only a fragment of its pathway. Arrows are two-way because the pipeline did not curate directions.

1. Hydrogen selenide:NADP+ oxidoreductase (MNXR15372_i), EC 1.8.1.2, 1.8.1.9
   2 H(+) + 3 H2O + 3 NADP(+) + hydrogen selenide <-> 5 H(+) + selenous acid + 3 NADPH  (intracellular)
   Genes: SGO_0581 or SGO_1284

2. Selenomethionine:tRNAMet ligase (AMP-forming) (MNXR59708_i), EC 6.1.1.10
   diphosphate(3-) + AMP + Sem-tRNA(Met) <-> L-selenomethionine + ATP + tRNA(Met)  (intracellular)
   Genes: SGO_1530

3. 5-methyltetrahydropteroyltri-L-glutamate:L-selenohomocysteine Se-methyltransferase (MNXR61122_i), EC 2.1.1.13, 2.1.1.14
   5 H(+) + L-selenomethionine + tetrahydropteroyltri-L-glutamate(4-) <-> 5 H(+) + selenohomocysteine + 5-methyltetrahydropteroyltri-L-glutamate(4-)  (intracellular)
   Genes: SGO_0310

4. Selenocystathionine L-homocysteine-lyase (deaminating) (MNXR15847_i), EC 4.4.1.8
   2 H(+) + NH4(+) + pyruvate + selenohomocysteine <-> 2 H(+) + L-selenocystathionine + H2O  (intracellular)
   Genes: SGO_1635

5. O-phosphorylhomoserine:selenocysteine Se-(3-amino-3-carboxypropyl)transferase (MNXR15849_i), EC 2.5.1.-, 2.5.1.48
   H(+) + O-phosphonato-L-homoserine(2-) + L-selenocysteine zwitterion <-> H(+) + L-selenocystathionine + phosphate  (intracellular)
   Genes: SGO_1636

6. O4-succinyl-L-homoserine:L-selenocysteine Se-(3-amino-3-carboxypropyl)transferase (MNXR11613_i), EC 2.5.1.48
   H(+) + L-selenocystathionine + succinate(2-) <-> L-selenocysteine zwitterion + O-succinyl-L-homoserinate(1-)  (intracellular)
   Genes: SGO_1636

7. L-selenocysteine selenide-lyase (L-alanine-forming) (MNXR57189_i), EC 4.4.1.16
   H(+) + L-alanine zwitterion + an oxidized electron acceptor + hydrogen selenide <-> AH2 + L-selenocysteine zwitterion  (intracellular)
   Genes: SGO_1720

8. Se-methyl-L-selenocysteine methaneselenol-lyase (deaminating; pyruvate-forming) (MNXR61123_i), EC 4.4.1.16
   H2O + Se-methyl-L-selenocysteine zwitterion <-> NH4(+) + pyruvate + methylselenol  (intracellular)
   Genes: SGO_1720

9. methaneselenol:NADP+ oxidoreductase (MNXR61128_i), EC 1.8.1.9
   2 H2O + 2 NADP(+) + methylselenol <-> 2 H(+) + Methylselenic acid + 2 NADPH  (intracellular)
   Genes: SGO_0581 or SGO_1284

Genes: SGO_0581, SGO_1284, SGO_1530, SGO_1636, SGO_1720, SGO_1635, SGO_0310